Cardiolipin Biosynthesis CL(8:0/17:0/22:0/i-24:0) (PW225779)

Organism: Homo sapiens
Category: Metabolic

Summary
Cardiolipin (CL) is an important component of the inner mitochondrial membrane where it constitutes about 20% of the total lipid composition. It is essential for the optimal function of numerous enzymes that are involved in mitochondrial energy metabolism (Wikipedia). Cardiolipin biosynthesis occurs mainly in the mitochondria, but there also exists an alternative synthesis route for CDP-diacylglycerol that takes place in the endoplasmic reticulum. This second route may supplement this pathway. All membrane-localized enzymes are coloured dark green in the image. First, dihydroxyacetone phosphate (or glycerone phosphate) from glycolysis is used by the cytosolic enzyme glycerol-3-phosphate dehydrogenase [NAD(+)] to synthesize sn-glycerol 3-phosphate. Second, the mitochondrial outer membrane enzyme glycerol-3-phosphate acyltransferase esterifies an acyl-group to the sn-1 position of sn-glycerol 3-phosphate to form 1-acyl-sn-glycerol 3-phosphate (lysophosphatidic acid or LPA). Third, the enzyme 1-acyl-sn-glycerol-3-phosphate acyltransferase converts LPA into phosphatidic acid (PA or 1,2-diacyl-sn-glycerol 3-phosphate) by esterifying an acyl-group to the sn-2 position of the glycerol backbone. PA is then transferred to the inner mitochondrial membrane to continue cardiolipin synthesis. Fourth, magnesium-dependent phosphatidate cytidylyltransferase catalyzes the conversion of PA into CDP-diacylglycerol. Fifth, CDP-diacylglycerol--glycerol-3-phosphate 3-phosphatidyltransferase synthesizes phosphatidylglycerophosphate (PGP). Sixth, phosphatidylglycerophosphatase and protein-tyrosine phosphatase dephosphorylates PGP to form phosphatidylglycerol (PG). Last, cardiolipin synthase catalyzes the synthesis of cardiolipin by transferring a phosphatidyl group from a second CDP-diacylglycerol to PG. It requires a divalent metal cation cofactor.

References
PMID 16678169, PMID 21173190, PMID 22409430, PMID 18238778